One subsystem of Model Exported from COBRA Toolbox (hongzhonglu/yeast_GEM_multi_omics_analysis), a genome-scale metabolic model of Saccharomyces cerevisiae S288C: 9 reactions and 7 genes.

- carbamoyl phosphate + ornithine -> H+ + L-citrulline + phosphate in the cytoplasm. ornithine carbamoyltransferase, encoded by ARG3.
- ATP + L-aspartate + L-citrulline <-> (N(omega)-L-arginino)succinic acid + AMP + diphosphate + H+ in the cytoplasm. argininosuccinate synthase, encoded by ARG1. MetaNetX ID curated (PR #220)
- (N(omega)-L-arginino)succinic acid <-> fumarate + L-arginine in the cytoplasm. argininosuccinate lyase, encoded by ARG4. MetaNetX ID curated (PR #220)
- ATP + bicarbonate + urea -> ADP + H+ + phosphate + urea-1-carboxylic acid in the cytoplasm. urea carboxylase, encoded by DUR12.
- 3 H+ + H2O + urea-1-carboxylic acid -> 2 ammonium + 2 CO2 in the cytoplasm. allophanate hydrolase, encoded by DUR12.
- ATP + N-acetyl-L-glutamate -> ADP + N-acetyl-L-gamma-glutamyl phosphate in the cytoplasm. acetylglutamate kinase, encoded by ARG56.
- H+ + N-acetyl-L-gamma-glutamyl phosphate + NADPH -> 2-acetamido-5-oxopentanoate + NADP(+) + phosphate in the cytoplasm. N-acetyl-g-glutamyl-phosphate reductase, encoded by ARG56.
- 2-acetamido-5-oxopentanoate + L-glutamate -> 2-oxoglutarate + N(2)-acetyl-L-ornithine in the cytoplasm. acteylornithine transaminase, encoded by ARG8.
- L-glutamate + N(2)-acetyl-L-ornithine -> N-acetyl-L-glutamate + ornithine in the cytoplasm. ornithine transacetylase, encoded by ARG7.

Genes: ARG56, ARG8, DUR12, ARG4, ARG1, ARG3, ARG7

Subsystem: Arginine biosynthesis